AGORA 1.03 Fusobacterium mortiferum ATCC 9817: Glyoxylate and dicarboxylate metabolism
Organism: Fusobacterium mortiferum ATCC 9817
3 reactions and 4 genes.

reaction | equation | compartment | EC | gene rule | PMID
FORAMD: formamidase | Formamide + H2O => Formate + Ammonium | cytosol | 3.5.1.49 | - | -
LCARS: lacaldehyde reductase (S-propane-1,2-diol forming) | H+ + (S)-lactaldehyde + NADH <=> (S)-propane-1,2-diol + NAD+ | cytosol | 1.1.1.77 | 469616.3.peg.2067 or 469616.3.peg.342 | -
TARTD: L(+)-tartrate dehydratase | L-tartrate => H2O + Oxaloacetate | cytosol | 4.2.1.32 | 469616.3.peg.203 and 469616.3.peg.204 | -

Genes: 469616.3.peg.2067, 469616.3.peg.342, 469616.3.peg.203, 469616.3.peg.204